Path2Models BMID000000141338: alpha-Linolenic acid metabolism
Organism: Croceibacter atlanticus (strain ATCC BAA-628 / HTCC2559 / KCTC 12090)
9 reactions and 9 genes.
The model assigns no subsystems; reactions are grouped by the KEGG pathway of their KEGG reaction, so a group may be only a fragment of its pathway. Arrows are two-way because the pipeline did not curate directions.

1. R07899, EC 2.3.1.16
   CoA + OPC4-3-ketoacyl-CoA <-> acetyl-CoA(4-) + jasmonoyl-CoA  (intracellular)
   Genes: CA2559_RS06190 or MetaCyc_GHTE_1256_MONOMER
   KEGG R07899

2. R07895, EC 2.3.1.16
   CoA + OPC6-3-ketoacyl-CoA <-> acetyl-CoA(4-) + OPC4-CoA  (intracellular)
   Genes: CA2559_RS06190 or MetaCyc_GHTE_1256_MONOMER
   KEGG R07895

3. R07891, EC 2.3.1.16
   CoA + OPC8-3-ketoacyl-CoA <-> acetyl-CoA(4-) + OPC6-CoA  (intracellular)
   Genes: CA2559_RS06190 or MetaCyc_GHTE_1256_MONOMER
   KEGG R07891

4. R07890, EC 1.1.1.211, 1.1.1.35
   H(+) + NADH(2-) + OPC8-3-ketoacyl-CoA <-> OPC8-3-hydroxyacyl-CoA + NAD(+)  (intracellular)
   Genes: MetaCyc_GHTE_1079_MONOMER or MetaCyc_GHTE_1257_MONOMER or MetaCyc_GHTE_1914_MONOMER
   KEGG R07890

5. R07889, EC 4.2.1.17, 4.2.1.74
   H2O + OPC8-trans-2-enoyl-CoA <-> OPC8-3-hydroxyacyl-CoA  (intracellular)
   Genes: MetaCyc_GHTE_749_MONOMER or MetaCyc_GHTE_1072_MONOMER or MetaCyc_GHTE_1080_MONOMER or MetaCyc_GHTE_2054_MONOMER
   KEGG R07889

6. R07894, EC 1.1.1.211, 1.1.1.35
   H(+) + NADH(2-) + OPC6-3-ketoacyl-CoA <-> OPC6-3-hydroxyacyl-CoA + NAD(+)  (intracellular)
   Genes: MetaCyc_GHTE_1079_MONOMER or MetaCyc_GHTE_1257_MONOMER or MetaCyc_GHTE_1914_MONOMER
   KEGG R07894

7. R07893, EC 4.2.1.17, 4.2.1.74
   H2O + OPC6-trans-2-enoyl-CoA <-> OPC6-3-hydroxyacyl-CoA  (intracellular)
   Genes: MetaCyc_GHTE_749_MONOMER or MetaCyc_GHTE_1072_MONOMER or MetaCyc_GHTE_1080_MONOMER or MetaCyc_GHTE_2054_MONOMER
   KEGG R07893

8. R07898, EC 1.1.1.211, 1.1.1.35
   H(+) + NADH(2-) + OPC4-3-ketoacyl-CoA <-> OPC4-3-hydroxyacyl-CoA + NAD(+)  (intracellular)
   Genes: MetaCyc_GHTE_1079_MONOMER or MetaCyc_GHTE_1257_MONOMER or MetaCyc_GHTE_1914_MONOMER
   KEGG R07898

9. R07897, EC 4.2.1.17, 4.2.1.74
   H2O + OPC4-trans-2-enoyl-CoA <-> OPC4-3-hydroxyacyl-CoA  (intracellular)
   Genes: MetaCyc_GHTE_749_MONOMER or MetaCyc_GHTE_1072_MONOMER or MetaCyc_GHTE_1080_MONOMER or MetaCyc_GHTE_2054_MONOMER
   KEGG R07897